One subsystem of AGORA2 Yersinia enterocolitica subsp palearctica YE 150, a genome-scale metabolic model of Yersinia enterocolitica subsp palearctica YE 150, version 2.01: 23 reactions and 30 genes.

- L-aspartate + Water + O2 → Hydrogen peroxide + Ammonium + Oxaloacetate in the cytosol. L-aspartate oxidase (EC 1.4.3.16), encoded by YE150_RS00545 or WP_019083735.1.
- L-aspartate + Fumarate → proton + Iminoaspartate + Succinate in the cytosol. L-aspartate oxidase (EC 1.4.3.16), no gene assigned.
- Dihydroxyacetone phosphate + Iminoaspartate → 2 Water + hydrogenphosphate + quinolinate(2-) in the cytosol. quinolinate synthase (EC 4.1.99.-), encoded by 1329366.3.1832.peg.
- 2 proton + 5-Phospho-alpha-D-ribose 1-diphosphate + quinolinate(2-) → Carbon dioxide + Nicotinate D-ribonucleotide + Diphosphate in the cytosol. Nicotinate-Nucleotide Diphosphorylase (Carboxylating) (EC 2.4.2.19), encoded by 1329366.3.3923.peg.
- ATP + proton + Nicotinate D-ribonucleotide → Deamino-NAD+ + Diphosphate in the cytosol. Nicotinate-Nucleotide Adenylyltransferase (EC 2.7.7.1, 2.7.7.18), encoded by 1329366.3.1909_4.peg.
- ATP + Deamino-NAD+ + Ammonium → AMP + proton + Nicotinamide adenine dinucleotide + Diphosphate in the cytosol. NAD synthase (nh3) (EC 6.3.1.5, 6.3.5.1), encoded by 1329366.3.4260.peg.
- ATP + Deamino-NAD+ + L-glutamine + Water → AMP + L-glutamate + proton + Nicotinamide adenine dinucleotide + Diphosphate in the cytosol. NAD Synthase (Glutamine-Hydrolysing) (EC 6.3.5.1), encoded by YE150_RS00415 or WP_005159441.1.
- Deamino-NAD+ + Water ⇌ AMP + 2 proton + Nicotinate D-ribonucleotide in the cytosol. Deamino-NAD+ Nucleotidohydrolase (EC 3.6.1.9), encoded by WP_005157369.1.
- 5,6-Dimethylbenzimidazole + Nicotinate D-ribonucleotide → N1-(5-Phospho-alpha-D-ribosyl)-5,6-dimethylbenzimidazole + proton + Nicotinate in the cytosol. Nicotinate-nucleotide dimethylbenzimidazole phosphoribosyltransferase (EC 2.4.2.21), encoded by WP_005157617.1 or YE150_RS12950.
- proton + Nicotinate + 5-Phospho-alpha-D-ribose 1-diphosphate → Nicotinate D-ribonucleotide + Diphosphate in the cytosol. NAPRTase (EC 2.4.2.11), encoded by YE150_RS18015 or WP_005159987.1.
- Water + Nicotinate D-ribonucleotide → Nicotinate D-ribonucleoside + hydrogenphosphate in the cytosol. Nicotinate D-Ribonucleotide Phosphohydrolase (EC 3.1.3.-, 3.1.3.5), encoded by YE150_RS11715 or YE150_RS11080.
- proton + Nicotinate + alpha-D-Ribose 1-phosphate ⇌ Nicotinate D-ribonucleoside + hydrogenphosphate in the cytosol. nucleotide phosphatase (EC 2.4.2.1), encoded by (YE150_RS02565 or YE150_RS15880) or WP_005159070.1.
- L-aspartate + O2 → Hydrogen peroxide + proton + Iminoaspartate in the cytosol. L-aspartate oxidase (EC 1.4.3.16), encoded by 1329366.3.4233.peg.
- 1-methylnicotinamide + Water + O2 → N1-Methyl-4-Pyridone-5-Carboxamide + Hydrogen peroxide + proton in the cytosol. Aldehyde:Oxygen Oxidoreductase (EC 1.2.3.1), encoded by WP_005164659.1.
- 1-methylnicotinamide + Water + O2 → N1-Methyl-2-Pyridone-5-Carboxamide + Hydrogen peroxide + proton in the cytosol. Aldehyde:Oxygen Oxidoreductase (EC 1.2.3.1), encoded by WP_005164659.1.
- Water + Nicotinamide adenine dinucleotide → AMP + 2 proton + NMN in the cytosol. NAD diphosphatase (EC 3.6.1.22, 3.6.1.9), encoded by WP_005157369.1.
- ATP + proton + NMN → Nicotinamide adenine dinucleotide + Diphosphate in the cytosol. nicotinamide-nucleotide adenylyltransferase (EC 2.7.7.1, 2.7.7.18), encoded by YE150_RS02535 or YE150_RS11370.
- ADP + proton + NMN → ATP + N-Ribosylnicotinamide in the cytosol. NMN phosphatase (EC 3.1.3.2), encoded by YE150_RS02535 or YE150_RS02375.
- hydrogenphosphate + N-Ribosylnicotinamide ⇌ proton + Nicotinamide + alpha-D-Ribose 1-phosphate in the cytosol. Purine-Nucleoside Phosphorylase (EC 2.4.2.-, 2.4.2.1), encoded by (YE150_RS02565 or YE150_RS15880) or WP_005159070.1.
- Water + Nicotinamide → Nicotinate + Ammonium in the cytosol. nicotinamidase (EC 3.5.1.19), encoded by YE150_RS14955.
- ATP + Nicotinamide adenine dinucleotide → ADP + proton + Nicotinamide adenine dinucleotide phosphate in the cytosol. NAD Kinase (EC 2.7.1.23), encoded by YE150_RS00610.
- dTTP + Nicotinamide adenine dinucleotide → dTDP + proton + Nicotinamide adenine dinucleotide phosphate in the cytosol. NAD kinase (dTTP) (EC 2.7.1.23), encoded by YE150_RS00610.
- Nicotinamide adenine dinucleotide + Nicotinamide adenine dinucleotide phosphate - reduced ⇌ Nicotinamide adenine dinucleotide - reduced + Nicotinamide adenine dinucleotide phosphate in the cytosol. NAD(P) transhydrogenase (B-specific) (EC 1.6.1.1), encoded by (WP_005176056.1 or YE150_RS07410) or YE150_RS15910 or (WP_005160918.1 or YE150_RS15905).

Subsystem: NAD metabolism